AraRoot (ssbio/AraRoot): Reactions with no subsystem (part 2 of 2)
Organism: Arabidopsis thaliana
526 reactions and 263 genes.

318. MR01219[R,p,GS1]
   MC01036 + Glycerol-3-phosphate → CMP + MC01037  (compartment p)

319. MR01228[R,p,GS1]
   MC01037 + H2O → MC01034 + Phosphate  (compartment p)

320. MR01245[R,p,GS1]
   MC01034 + H2O → MC01043 + Glycerol-3-phosphate  (compartment p)

321. MR01258[R,p,GS1]
   MC01043 + H2O → MC01056 + Palmitate  (compartment p)

322. MR01267[R,p,GS1]
   MC01056 → MC01069  (compartment p)

323. MR01273[R,p,GS1]
   MC01069 + H2O → Glycerol + Palmitate  (compartment p)

324. MR01296[R,p,GS1]
   UDP-6-sulfoquinovose + MC01043 ⇌ MC00941 + UDP  (compartment p)

325. MR01110[R,p,GS1]
   UDP-galactose + MC00988 ⇌ UDP + MC00924  (compartment p)

326. MR01255[R,p,GS1]
   MC00988 + H2O → MC01052 + Palmitate  (compartment p)

327. MR01257[R,p,GS1]
   MC00989 + H2O → MC01054 + Palmitate  (compartment p)

328. MR01238[R,p,GS1]
   MC00947 + H2O → MC00987 + Glycerol-3-phosphate  (compartment p)

329. MR01094[R,p,GS1]
   1-Palmitoylglycerol 3-phosphate + Linoleoyl-CoA → MC00977 + CoA  (compartment p)

330. MR01102[R,p,GS1]
   MC00977 + H2O → MC00988 + Phosphate  (compartment p)

331. MR01207[R,p,GS1]
   CTP + MC00977 → PPi + MC01021  (compartment p)

332. MR01096[R,p,GS1]
   1-Palmitoylglycerol 3-phosphate + alpha-Linolenoyl-CoA → MC00978 + CoA  (compartment p)

333. MR01104[R,p,GS1]
   MC00978 + H2O → MC00989 + Phosphate  (compartment p)

334. MR01209[R,p,GS1]
   CTP + MC00978 → PPi + MC01023  (compartment p)

335. MR01097[R,p,GS1]
   1-Palmitoylglycerol 3-phosphate + Palmitoyl-CoA → MC01035 + CoA  (compartment p)

336. MR01210[R,p,GS1]
   CTP + MC01035 → PPi + MC01036  (compartment p)

337. MR01289[R,p,GS1]
   MC01035 + H2O → MC01043 + Phosphate  (compartment p)

338. MR01311[R,p,GS1]
   Oleoyl-CoA + Malonyl-CoA + H+ → MC01081 + CO2 + CoA  (compartment p)

339. MR01202[R,p,GS1]
   CTP + MC00979 → PPi + MC01016  (compartment p)

340. MR01098[R,p,GS1]
   MC00972 + Palmitoyl-CoA → MC00976 + CoA  (compartment p)

341. MR01234[R,c,GS1]
   MC01039 → MC01040 + 2 H+  (cytosol)

342. MR01235[R,c,GS1]
   MC01040 → MC01041 + 2 H+  (cytosol)

343. MR01239[R,c,GS1]
   MC00948 + H2O → MC00993 + Glycerol-3-phosphate  (cytosol)

344. MR01239[R,p,GS1]
   MC00948 + H2O → MC00993 + Glycerol-3-phosphate  (compartment p)

345. MR01273[R,c,GS1]
   MC01069 + H2O → Glycerol + Palmitate  (cytosol)

346. MR01306[R,p,GS1]
   MC01078 + NADPH + H+ → Zymosterol + NADP  (compartment p)

347. PhloemImport_C00015_E[R,c,GS1]
   UDP + ATP + H2O → UDP + ADP + Phosphate  (cytosol)

348. PhloemImport_C00015_I[R,c,GS1]
   UDP + ATP + H2O → UDP + ADP + Phosphate  (cytosol)

349. PhloemImport_C00037[R,c,GS1]
   Glycine (C00037[P,GS1]) ⇌ Glycine (C00037[R,c,GS1])  (cytosol)

350. MR00162[R,c,GS1]
   Glycine + MC00747 → CO2 + S-Aminomethyldihydrolipoylprotein  (cytosol)

351. MR00163[R,c,GS1]
   Tetrahydrofolate + S-Aminomethyldihydrolipoylprotein → NH3 + 5-10-Methylenetetrahydrofolate + MC00481  (cytosol)

352. MR00597[R,c,GS1]
   NAD + MC00481 → H+ + NADH + MC00747  (cytosol)

353. acetyl-phosphate ammonia:thioredoxin disulfide
   trdrd + Phosphate + Glycine ⇌ H2O + trdox + NH3 + Acetylphosphate  (cytosol)

354. MR00599[R,c,GS1]
   H2O + trdox + MC00745 ⇌ trdrd + MC00746  (cytosol)

355. protein N6-(4-Aminobutyl)-L-lysine, hydrogen-donor:oxygen
   trdrd + O2 + [eIF5A-precursor]-deoxyhypusine → trdox + H2O + [eIF5A-precursor]-hypusine  (cytosol)
   Genes: AT3G58180

356. MR01035[R,c,GS1]
   trdox + e- → trdrd  (cytosol)

357. PhloemImport_C00041[R,c,GS1]
   L-Alanine (C00041[P,GS1]) ⇌ L-Alanine (C00041[R,c,GS1])  (cytosol)

358. PhloemImport_C00044_E[R,c,GS1]
   GTP + ATP + H2O → GTP + ADP + Phosphate  (cytosol)

359. PhloemImport_C00044_I[R,c,GS1]
   GTP + ATP + H2O → GTP + ADP + Phosphate  (cytosol)

360. PhloemImport_C00062[R,c,GS1]
   L-Arginine (C00062[P,GS1]) ⇌ L-Arginine (C00062[R,c,GS1])  (cytosol)

361. PhloemImport_C00065[R,c,GS1]
   L-Serine (C00065[P,GS1]) ⇌ L-Serine (C00065[R,c,GS1])  (cytosol)

362. PhloemImport_C00073[R,c,GS1]
   L-Methionine (C00073[P,GS1]) ⇌ L-Methionine (C00073[R,c,GS1])  (cytosol)

363. PhloemImport_C00079[R,c,GS1]
   L-Phenylalanine (C00079[P,GS1]) ⇌ L-Phenylalanine (C00079[R,c,GS1])  (cytosol)

364. PhloemImport_C00082[R,c,GS1]
   L-Tyrosine (C00082[P,GS1]) ⇌ L-Tyrosine (C00082[R,c,GS1])  (cytosol)

365. PhloemImport_C00089_E[R,c,GS1]
   Sucrose + ADP + Phosphate → Sucrose + H2O + ATP  (cytosol)

366. PhloemImport_C00097[R,c,GS1]
   L-Cysteine (C00097[P,GS1]) ⇌ L-Cysteine (C00097[R,c,GS1])  (cytosol)

367. PhloemImport_C00123[R,c,GS1]
   L-Leucine (C00123[P,GS1]) ⇌ L-Leucine (C00123[R,c,GS1])  (cytosol)

368. PhloemImport_C00135[R,c,GS1]
   L-Histidine (C00135[P,GS1]) ⇌ L-Histidine (C00135[R,c,GS1])  (cytosol)

369. PhloemImport_C00188[R,c,GS1]
   L-Threonine (C00188[P,GS1]) ⇌ L-Threonine (C00188[R,c,GS1])  (cytosol)

370. PhloemImport_C00407[R,c,GS1]
   L-Isoleucine (C00407[P,GS1]) ⇌ L-Isoleucine (C00407[R,c,GS1])  (cytosol)

371. PhloemImport_C03172[R,c,GS1]
   S-Methyl-L-methionine (C03172[P,GS1]) ⇌ S-Methyl-L-methionine (C03172[R,c,GS1])  (cytosol)

372. MR00188[R,c,GS1]
   Homocysteine + S-Methyl-L-methionine → 2 L-Methionine + H+  (cytosol)

373. Reduced ferredoxin:dinitrogen oxidoreductase (ATP-hydrolysing)
   8 Reducedferredoxin + 16 H2O + 16 ATP ⇌ 8 Oxidizedferredoxin + 16 ADP + 16 Phosphate + 8 e-  (compartment x)

374. MR00741[R,x,GS1]
   2 e- + H+ + NAD ⇌ NADH  (compartment x)

375. Ferrocytochrome-c:hydrogen-peroxide oxidoreductase
   2 Cytochrome c2+ + H2O2 ⇌ 2 H2O + 2 Cytochrome c3+  (cytosol)

376. Ferrocytochrome-c:hydrogen-peroxide oxidoreductase
   2 Cytochrome c2+ + H2O2 ⇌ 2 H2O + 2 Cytochrome c3+  (mitochondrion)

377. Ferrocytochrome c2:oxygen oxidoreductase
   4 Ferrocytochrome c2 + O2 ⇌ 2 H2O + 4 Ferricytochrome c2  (cytosol)
   Genes: cox1 [DA397_mgp30]

378. S-Adenosyl-L-methionine hydrolase
   H2O + S-Adenosyl-L-methionine → L-Homoserine + 5-Methylthioadenosine  (cytosol)

379. S-Adenosyl-L-methionine hydrolase
   H2O + S-Adenosyl-L-methionine → L-Homoserine + 5-Methylthioadenosine  (compartment p)

380. R001AL[R,c,GS1]
   strcoa + 2 NADPH + 2 H+ ⇌ C001AL + 2 NADP + CoA  (cytosol)

381. R001XY[R,c,GS1]
   Cellulose ⇌ Xyloglucan  (cytosol)

382. R00281[R,m,GS1]
   H+ + NADH + trdox ⇌ NAD + trdrd  (mitochondrion)

383. acetyl-phosphate ammonia:thioredoxin disulfide
   H2O + trdox + NH3 + Acetylphosphate ⇌ trdrd + Phosphate + Glycine  (mitochondrion)

384. R002AL[R,c,GS1]
   Icosanoyl-CoA + 2 NADPH + 2 H+ ⇌ C002AL + 2 NADP + CoA  (cytosol)

385. R002FA[R,c,GS1]
   Palmitoleic acid + NADPH + O2 + H+ ⇌ C21980 + NADP + 2 H2O  (cytosol)

386. R003FA[R,c,GS1]
   C21980 + NADPH + O2 + H+ ⇌ C001FA + NADP + 2 H2O  (cytosol)

387. R002SM[R,c,GS1]
   ocdca + NADPH + O2 + H+ ⇌ Ricinoleic acid + NADP + H2O  (cytosol)

388. Acyl-CoA:(acceptor) 2,3-oxidoreductase
   Electron-transferring flavoprotein + Acyl-CoA ⇌ Reduced electron-transferring flavoprotein + Dehydroacyl-CoA  (mitochondrion)
   Genes: IBR3 [AT3G06810]

389. R003AL[R,c,GS1]
   Behenoyl-CoA + 2 NADPH + 2 H+ ⇌ C003AL + 2 NADP + CoA  (cytosol)

390. R004SM[R,c,GS1]
   Arachidic acid + NADPH + O2 + H+ ⇌ C001SM + NADP + H2O  (cytosol)

391. R005SM[R,c,GS1]
   tetracosanoate + NADPH + O2 + H+ ⇌ 2-Hydroxytetracosanoic acid + NADP + H2O  (cytosol)

392. Hydorogen-peroxide:hydrogen-peroxide oxidoreductase
   H2O2 + Methanol → 2 H2O + Formaldehyde  (compartment x)
   Genes: AT1G05240 or AT1G05250 or RCI3 [AT1G05260] or PER4 [AT1G14540] or AT1G14550 or CAT3 [AT1G20620] or CAT1 [AT1G20630] or AT1G24110 or AT1G30870 or AT1G34510 or AT1G44970 or PER1 [AT1G48130] or AT1G49570

393. D-Fructose-2,6-bisphosphate 2-phosphohydrolase
   H2O + D-Fructose 2,6-bisphosphate → Phosphate + D-fructose-6-phosphate  (cytosol)
   Genes: F2KP [AT1G07110]

394. Ferrocytochrome-c:oxygen oxidoreductase
   H+ + Ferrocytochrome c2 + Nitrite → Ferricytochrome c2 + H2O + NO  (cytosol)

395. sn-glycerol-3-phosphate:NADP+ 1-oxidoreductase
   NADP + Glycerol-3-phosphate → H+ + NADPH + Glyceraldehyde3-phosphate  (mitochondrion)

396. MR00424[R,m,GS1]
   H2O + NAD + Glyceraldehyde3-phosphate ⇌ 2 H+ + NADH + 3-Phosphoglycerate  (mitochondrion)

397. Glycerophosphodiester glycerophosphohydrolase
   H2O + Glycerophosphodiester → Glycerol-3-phosphate + Alcohol  (pm)
   Genes: GDPD5 [AT1G74210] or SRG3 [AT3G02040] or GDPD6 [AT5G08030] or GDPD2 [AT5G41080] or GDPD3 [AT5G43300]

398. R01005[R,c,GS1]
   6 H2O + Galactan → Galactose  (cytosol)

399. D-Ribose ketol-isomerase
   D-Ribose → D-Ribulose  (cytosol)

400. D-Ribose ketol-isomerase
   D-Ribose → D-Ribulose  (compartment x)

401. Phosphatidylcholine 2-acylhydrolase
   H2O + Lecithin → Carboxylic acid + 2-Lysolecithin  (mitochondrion)
   Genes: PLA2-ALPHA [AT2G06925] or SDP1-LIKE [AT3G57140] or SDP1 [AT5G04040]

402. Phosphatidylcholine 2-acylhydrolase
   H2O + Lecithin → Carboxylic acid + 2-Lysolecithin  (compartment p)
   Genes: PLA2-ALPHA [AT2G06925] or SDP1-LIKE [AT3G57140] or SDP1 [AT5G04040]

403. dATP:D-hexose 6-phosphotransferase
   D-Mannose + dATP → D-mannose-6-phosphate + dADP  (cytosol)
   Genes: HXK3 [AT1G47840] or HKL1 [AT1G50460] or HXK2 [AT2G19860] or ATHXK4 [AT3G20040] or HXK1 [AT4G29130] or HKL3 [AT4G37840]

404. (S)-2-Hydroxy-acid:oxygen 2-oxidoreductase
   O2 + (S)-2-Hydroxyacid ⇌ H2O2 + 2-Oxo acid  (compartment x)
   Genes: HAOX1 [AT3G14130] or HAOX2 [AT3G14150] or GOX2 [AT3G14415] or GOX1 [AT3G14420] or GOX3 [AT4G18360]

405. triacylglycerol acylhydrolase
   H2O + Triglyceride → Carboxylic acid + 1,2-Diacyl-sn-glycerol  (compartment p)
   Genes: SDP1-LIKE [AT3G57140] or SDP1 [AT5G04040]

406. MR00039[R,p,GS1]
   UDP-galactose + 1,2-Diacyl-sn-glycerol → UDP + MGDG  (compartment p)

407. MR00391[R,p,GS1]
   2 MGDG → 1,2-Diacyl-sn-glycerol + MC00227  (compartment p)

408. MR00716[R,p,GS1]
   2 MGDG ⇌ 1,2-Diacyl-sn-glycerol + 2,3-Di-O-acyl-1-O-(6-O-alpha-D-galactosyl-beta-D-galactosyl)-D- glycerol  (compartment p)

409. Dihydrolipoamide:NAD+ oxidoreductase
   H+ + NADH + Lipoamide → NAD + Dihydrolipoamide  (compartment p)
   Genes: mtLPD1 [AT1G48030] or LPD1 [AT3G16950] or mtLPD2 [AT3G17240] or AT4G16155

410. 3-methyl-2-oxobutanoate:[dihydrolipoyllysine-residue
   Enzyme N6-(lipoyl)lysine + 3-Methyl-2-oxobutanoate → CO2 + Enzyme N6-(S-[2-methylpropanoyl]dihydrolipoyl)lysine  (compartment x)
   Genes: AT1G21400 or BCDH BETA1 [AT1G55510] or DIN4 [AT3G13450] or AT5G09300 or AT5G34780

411. 4-methyl-2-oxopentanoate:[dihydrolipoyllysine-residue
   Enzyme N6-(lipoyl)lysine + 4MOP → CO2 + S-(3-Methylbutanoyl)-dihydrolipoamide-E  (compartment p)
   Genes: AT1G21400 or BCDH BETA1 [AT1G55510] or DIN4 [AT3G13450] or AT5G09300 or AT5G34780

412. 4-methyl-2-oxopentanoate:[dihydrolipoyllysine-residue
   Enzyme N6-(lipoyl)lysine + 4MOP → CO2 + S-(3-Methylbutanoyl)-dihydrolipoamide-E  (compartment x)
   Genes: AT1G21400 or BCDH BETA1 [AT1G55510] or DIN4 [AT3G13450] or AT5G09300 or AT5G34780

413. RCH2NH2:oxygen oxidoreductase(deaminating)(flavin-containing)
   O2 + H2O + RCH2NH2 ⇌ H2O2 + NH3 + RCHO  (cytosol)
   Genes: AT1G31670 or AT1G31690 or AT1G31710 or CuAO1 [AT1G62810] or AT2G42490 or AT3G43670 or AT4G12290 or AO1 [AT4G14940]

414. (S)-dihydroorotate:NADP+ oxidoreductase
   NADP + S-Dihydroorotate → H+ + NADPH + Orotate  (compartment p)

415. UDPglucose:sterol 3-O-beta-D-glucosyltransferase
   Sterol + UDP-glucose ⇌ Sterol 3-beta-D-glucoside + UDP  (cytosol)
   Genes: UGT80B1 [AT1G43620] or SGT [AT3G07020]

416. UDPglucose:sterol 3-O-beta-D-glucosyltransferase
   Sterol + UDP-glucose ⇌ Sterol 3-beta-D-glucoside + UDP  (pm)
   Genes: UGT80B1 [AT1G43620] or SGT [AT3G07020]

417. NADH:ubiquinone oxidoreductase
   QH2 + NAD ⇌ Q + NADH + H+  (mitochondrion)
   Genes: NDA1 [AT1G07180] or NDB4 [AT2G20800] or NDA2 [AT2G29990] or NDB2 [AT4G05020] or NDB3 [AT4G21490] or NDB1 [AT4G28220]

418. Polynucleotide 3'-phosphohydrolase
   H2O + 3'-Phosphopolynucleotide ⇌ Phosphate + Polynucleotide  (cytosol)
   Genes: AT3G14890

419. 5'-Phosphopolynucleotide 5'-phosphohydrolase
   H2O + 5'-Phosphopolynucleotide ⇌ Phosphate + Polynucleotide  (cytosol)

420. NTP phosphohydrolase
   H2O + NTP ⇌ Phosphate + NDP  (cytosol)
   Genes: AT1G14230 or AT1G14240 or AT1G14250 or AT2G02970 or APY1 [AT3G04080] or APY2 [AT5G18280] or AT5G66005

421. NTP phosphohydrolase
   H2O + NTP ⇌ Phosphate + NDP  (mitochondrion)
   Genes: AT1G14230 or AT1G14240 or AT1G14250 or AT2G02970 or APY1 [AT3G04080] or APY2 [AT5G18280] or AT5G66005

422. Itaconate:CoA ligase (IDP-forming)
   CoA + Itaconate + ITP → Itaconyl-CoA + Phosphate + IDP  (mitochondrion)
   Genes: AT2G20420 or AT5G08300 or AT5G23250

423. Ubiquitin-C-terminal-thiolester hydrolase
   H2O + Ubiquitin C-terminal thiolester ⇌ Thiol + Ubiquitin  (cytosol)
   Genes: UBP2 [AT1G04860] or AMSH2 [AT1G10600] or UBP15 [AT1G17110] or AT1G28120 or AT1G43690 or AT1G47740 or AMSH1 [AT1G48790] or UBP6 [AT1G51710] or UCH2 [AT1G65650] or UBP4 [AT2G22310] or UBP19 [AT2G24640] or AT2G25190 or OTLD1 [AT2G27350] or JOSL [AT2G29640] or UBP1 [AT2G32780] or UBP13 [AT3G11910] or UBP25 [AT3G14400] or UBP14 [AT3G20630] or UBP7 [AT3G21280] or UBP26 [AT3G49600] or AT3G62940 or AT4G11860 or AMSH3 [AT4G16144] or AT4G17486 or UCH3 [AT4G17510] or UBP20 [AT4G17895] or AT4G22960 or UBP16 [AT4G24560] or UBP24 [AT4G30890] or UBP18 [AT4G31670] or UBP27 [AT4G39370] or UBP3 [AT4G39910] or UBP12 [AT5G06600] or UBP22 [AT5G10790] or UCH1 [AT5G16310] or AT5G24680 or UBP21 [AT5G46740] or AT5G47310 or UBP23 [AT5G57990] or UBP17 [AT5G65450] or AT5G67170

424. MR01029[R,c,GS1]
   MC00844 + Ubiquitin → UDP-L-arabinose  (cytosol)

425. D-O-Phosphoserine phosphohydrolase
   H2O + phosphoserine ⇌ Phosphate + D-Serine  (compartment p)

426. rxn02135
   FAD + Sphinganine ⇌ Sphingoid + FADH2  (cytosol)

427. N,N-dimethylaniline,NADPH:oxygen oxidoreductase(N-oxide-forming)
   H+ + NADPH + O2 + N,N-Dimethylaniline ⇌ H2O + NADP + N,N-Dimethylaniline N-oxide  (mitochondrion)
   Genes: FMO1 [AT1G19250] or AT5G45180

428. N,N-dimethylaniline,NADPH:oxygen oxidoreductase(N-oxide-forming)
   H+ + NADPH + O2 + N,N-Dimethylaniline ⇌ H2O + NADP + N,N-Dimethylaniline N-oxide  (compartment p)
   Genes: FMO1 [AT1G19250] or AT5G45180

429. 1,2-Diacyl-3-beta-D-galactosyl-sn-glycerol acylhydrolase
   MGDG ⇌ Galactosylglycerol  (cytosol)

430. 3-Phospho-D-erythronate hydro-lyase
   3-Phospho-D-erythronate ⇌ H2O + Phosphoenol-4-deoxy-3-tetrulosonate  (cytosol)
   Genes: ENO1 [AT1G74030] or ENOC [AT2G29560] or LOS2 [AT2G36530]

431. trans-2,3-didehydroacyl-CoA:NADP+ 4-oxidoreductase
   NADP + trans-2-Enoyl-CoA ⇌ H+ + NADPH + trans,trans-2,3,4,5-Tetradehydroacyl-CoA  (cytosol)

432. (9Z,11E,14Z)-(13S)-Hydroperoxyoctadeca-(9,11,14)-trienoate
   2 H+ + 13(S)-HPOT ⇌ H2O + 13(S)-EOD  (compartment p)

433. UDPgalactose:beta-D-galactosyl-1,4-N-acetyl-D-glucosamine
   N-Acetyllactosamine + UDP-galactose ⇌ alpha-D-Galactosyl-1,3-beta-D-galactosyl-1,4-N-acetyl-D-glucosamine + UDP  (cytosol)

434. Propanoyl-CoA:acetyl-CoA C-acyltransferase
   Chenodeoxycholoyl-CoA + Propionyl-CoA → 3alpha,7alpha-Dihydroxy-5beta-cholestanoyl-CoA + CoA  (compartment x)

435. rxn03148
   FAD + 3alpha,7alpha,12alpha-Trihydroxy-5beta-cholestanoyl-CoA → FADH2 + 3alpha,7alpha,12alpha-Trihydroxy-5beta-cholest-24-enoyl-CoA  (cytosol)

436. UDP-N-acetyl-D-glucosamine:glycoprotein (N-acetyl-D-glucosamine to
   UDP-N-acetylglucosamine + alpha-D-Mannosyl-1,6-(N-acetyl-beta-D-glucosaminyl-1,2-alpha-D- mannosyl-1,3)-beta-D-mannosyl-R ⇌ UDP + N-Acetyl-beta-D-glucosaminyl-1,2-alpha-D-mannosyl-1,6-(N-acetyl- beta-D-glucosaminyl-1,2-alpha-D-mannosyl-1,3)-beta-D-mannosyl-R  (cytosol)
   Genes: AT2G05320

437. CMP-N-acetylneuraminate:neolactotetraosylceramide
   D-Galactosyl-1,4-N-acetyl-beta-D-glucosaminyl-1,3-beta-D-galactosyl- 1,4-beta-D-glucosylceramide + CMP-N-acetylneuraminate ⇌ Neu5Ac-alpha2->3Gal-beta1->4GlcNAc-beta1->3Gal-beta1->4Glc-beta1- >1'Cer + CMP  (cytosol)

438. 4alpha-Methylcholesta-8-en-3beta-ol delta7-delta8-isomerase
   4alpha-Methylcholesta-8-en-3beta-ol → Methostenol  (cytosol)
   Genes: HYD1 [AT1G20050]

439. (S)-2-Aceto-2-hydroxybutanoate pyruvate-lyase (carboxylating)
   2-Hydroxyethyl-ThPP + 2-Oxobutyrate → TPP + 2-Aceto-2-hydroxybutanoate  (compartment p)

440. MR00104[R,p,GS1]
   NADPH + 2-Aceto-2-hydroxybutanoate + H+ → NADP + 2,3-Dihydroxy-3-methylvalerate  (compartment p)

441. ATP:L-methione S-adenosyltransferase
   H2O + Selenomethionine + ATP → Se-Adenosylselenomethionine + PPi + Phosphate  (compartment p)
   Genes: SAM1 [AT1G02500] or MAT3 [AT2G36880] or MTO3 [AT3G17390] or SAM-2 [AT4G01850]

442. rxn03282
   NAD + 5beta-Cholestane-3alpha,7alpha,26-triol → H+ + NADH + 3alpha,7alpha-Dihydroxy-5beta-cholestan-26-al  (cytosol)

443. L-Serine hydro-lyase (adding homocysteine)
   Selenohomocysteine + L-Serine ⇌ H2O + Selenocystathionine  (compartment p)

444. 4,4-dimethyl-5a-cholest-7-en-3b-ol,hydrogen-donor:oxygen
   O2 + H+ + NADPH + 4,4-Dimethyl-5alpha-cholest-7-en-3beta-ol ⇌ H2O + NADP + 4beta-Hydroxymethyl-4alpha-methyl-5alpha-cholest-7-en-3beta-ol  (cytosol)

445. 4,4-dimethyl-5a-cholest-7-en-3b-ol,hydrogen-donor:oxygen
   O2 + H+ + NADH + 4beta-Hydroxymethyl-4alpha-methyl-5alpha-cholest-7-en-3beta-ol ⇌ 2 H2O + NAD + 3beta-Hydroxy-4beta-methyl-5alpha-cholest-7-ene-4alpha-carbaldehyde  (cytosol)

446. R05883[R,p,GS1]
   Protein dithiol + 2-C-methyl-D-erythritol2-4-cyclodiphosphate → Protein disulfide + H2O + 1-Hydroxy-2-methyl-2-butenyl 4-diphosphate  (compartment p)

447. NADPH:oxygen oxidoreductase
   O2 + H+ + NADPH → H2O2 + NADP  (cytosol)

448. NADPH:oxygen oxidoreductase
   O2 + H+ + NADPH → H2O2 + NADP  (compartment x)

449. flavanone lyase (decyclizing)
   Chalcone ⇌ Flavanone  (cytosol)
   Genes: TT5 [AT3G55120] or CHIL [AT5G05270] or AT5G66220

450. ADP-glucose:D-fructose 2-alpha-D-glucosyltransferase
   Sucrose + ADP ⇌ D-Fructose + ADPglucose  (compartment p)
   Genes: SUS6 [AT1G73370] or SUS4 [AT3G43190] or SUS3 [AT4G02280] or SUS1 [AT5G20830] or SUS5 [AT5G37180] or SUS2 [AT5G49190]

451. ITP:D-hexose 6-phosphotransferase
   D-Fructose + ITP → D-fructose-6-phosphate + IDP  (compartment p)
   Genes: HXK3 [AT1G47840] or HKL1 [AT1G50460] or HXK2 [AT2G19860] or ATHXK4 [AT3G20040] or HXK1 [AT4G29130] or HKL3 [AT4G37840]

452. ITP:D-fructose-6-phosphate 1-phosphotransferase
   D-fructose-6-phosphate + ITP → D-fructose-1,6-bisphosphate + IDP  (compartment p)
   Genes: PFK5 [AT2G22480] or PFK3 [AT4G26270] or PFK1 [AT4G29220] or PFK6 [AT4G32840] or PFK2 [AT5G47810] or PFK7 [AT5G56630] or PFK4 [AT5G61580]

453. UTP:D-fructose-6-phosphate 1-phosphotransferase
   D-fructose-1,6-bisphosphate + UDP → D-fructose-6-phosphate + UTP  (compartment p)
   Genes: PFK5 [AT2G22480] or PFK3 [AT4G26270] or PFK1 [AT4G29220] or PFK6 [AT4G32840] or PFK2 [AT5G47810] or PFK7 [AT5G56630] or PFK4 [AT5G61580]

454. 3-isopropylmalate dehydratase
   2-Isopropylmalate → 3-Isopropylmalate  (compartment p)
   Genes: AT2G43090 or IPMI2 [AT2G43100] or IPMI1 [AT3G58990] or IIL1 [AT4G13430]

455. R12126[R,c,GS1]
   Coniferol ⇌ (+)-Pinoresinol  (cytosol)

456. (+)-lariciresinol:NADP+ oxidoreductase
   (+)-Pinoresinol + NADPH + H+ ⇌ Lariciresinol + NADP  (cytosol)
   Genes: PRR1 [AT1G32100] or PRR2 [AT4G13660]

457. R12880[R,c,GS1]
   Caffeoyl-CoA ⇌ Esculetin  (cytosol)

458. Root_Biomass[GS1]
   0.00798779 L-Glutamate [boundary] + 0.153376 D-Glucose [boundary] + 0.0434805 Manganese [boundary] + 0.00757359 Glycine [boundary] + 0.00855408 Zn2+ [boundary] + 0.00749637 L-Alanine [boundary] + 0.00751592 L-Lysine [boundary] + 0.00181624 Sulfate [boundary] + 5.1901e-05 Copper [boundary] + 0.00298016 L-Methionine [boundary] + 0.00269855 Ca2+ [boundary] + 0.00523543 L-Phenylalanine [boundary] + 0.0035486 L-Tyrosine [boundary] + 0.144456 Sucrose [boundary] + 0.176786 D-Fructose [boundary] + 0.0115258 L-Leucine [boundary] + 0.00287442 L-Histidine [boundary] + 0.00655153 L-Proline [boundary] + 0.00564899 L-Asparagine [boundary] + 0.00775621 L-Valine [boundary] + 0.00659661 L-Threonine [boundary] + 0.00971264 C001AL [boundary] + 0.000684196 C001FA [boundary] + 0.00993868 C001SM [boundary] + 0.0162973 K+ [boundary] + 0.00944192 Palmitate [boundary] + 0.00946137 C002AL [boundary] + 0.00179094 Mg [boundary] + 0.04572 Starch [boundary] + 0.007114 C003AL [boundary] + 0.0068822 L-Isoleucine [boundary] + 0.00238947 Cl- [boundary] + 0.00342098 Oleate [boundary] + 0.0813697 Pectin [boundary] + 0.0108289 D-Serine [boundary] + 2.49105 Cellulose [boundary] + 0.0126821 4-Coumarate [boundary] + 0.00150016 Na+ [boundary] + 0.0190959 Ferulate [boundary] + 0.000866649 ocdca [boundary] + 0.0166488 Linoleate [boundary] + 0.000638584 Arachidic acid [boundary] + 0.0112208 Linolenate [boundary] + 0.0588227 (Z)-(7S,8S)-Dihydroxyoctadeca-9-enoate [boundary] + 0.00114033 Docosanoate [boundary] + 0.000775423 tetracosanoate [boundary] + 0.000547357 Palmitoleic acid [boundary] + 0.0100821 Ricinoleic acid [boundary] + 0.0462939 Fe2+ [boundary] + 0.314005 p-Hydroxyphenyl lignin [boundary] + 0.808452 Guaiacyl lignin [boundary] + 0.647184 Syringyl lignin [boundary] + 0.00383209 2-Hydroxytetracosanoic acid [boundary] + 0.0195264 16-Hydroxypalmitate [boundary] + 0.0192234 16-hydroxy docosanoate [boundary] + 0.000182453 C21980 [boundary] + 0.572207 1,4-beta-D-Xylan [boundary] + 0.122943 Xyloglucan [boundary] + 40 ATP [boundary] + 40 H2O [boundary] → 40 Phosphate [boundary] + 40 ADP [boundary] + 40 H+ [boundary] + Rbio [cytosol]

459. 6-hydroxynicotinate,hydrogen-donor:oxygen oxidoreductase(3-hydroxylating, decarboxylating)
   2 6-Hydroxynicotinate + O2 → 2 2,5-Dihydroxypyridine + 2 CO2  (cytosol)
   Genes: PDS3 [AT4G14210]

460. rxn05959
   A + 4-Hydroxybenzoate + H2O → AH2 + p-Hydroxybenzaldehyde + O2  (cytosol)
   Genes: PDS3 [AT4G14210]

461. R02086[R,c,GS1]
   N-Acetyl-D-glucosamine 6-phosphate ⇌ N-Acetyl-D-glucosamine1-phosphate  (cytosol)
   Genes: DRT101 [AT5G18070]

462. 2-Propyn-1-al:NAD+ oxidoreductase
   2-Propyn-1-al + H2O + NAD → Propynoate + NADH + 2 H+  (cytosol)
   Genes: ALDH7B4 [AT1G54100]

463. Hydrogen-sulfide:ferredoxin oxidoreductase
   Selenite + Reducedferredoxin ⇌ Selenide + H2O + Oxidizedferredoxin  (cytosol)
   Genes: SIR [AT5G04590]

464. 3alpha,7alpha-Dihydroxy-5beta-cholestan-26-al:NAD+ oxidoreductase
   3alpha,7alpha-Dihydroxy-5beta-cholestanate + NADH + 2 H+ → 3alpha,7alpha-Dihydroxy-5beta-cholestan-26-al + H2O + NAD  (cytosol)
   Genes: ALDH7B4 [AT1G54100]

465. (5-Glutamyl)-peptide:amino-acid 5-glutamyltransferase
   Se-Methylselenocysteine + (5-L-Glutamyl)-peptide → 5-L-Glutamyl-Se-methylselenocysteine + Peptide  (cytosol)
   Genes: GGT1 [AT4G39640]

466. R06860[R,c,GS1]
   Isochorismate + 2-Oxoglutarate → SHCHC + CO2 + Pyruvate  (cytosol)
   Genes: PHYLLO [AT1G68890]

467. 2-Acetolactate pyruvate-lyase (carboxylating)
   2-Hydroxyethyl-ThPP + Pyruvate → TPP + ALCTT  (cytosol)
   Genes: CSR1 [AT3G48560]

468. (S)-2-Aceto-2-hydroxybutanoate pyruvate-lyase (carboxylating)
   2-Aceto-2-hydroxybutanoate + TPP → 2-Oxobutyrate + 2-Hydroxyethyl-ThPP  (cytosol)
   Genes: CSR1 [AT3G48560]

469. (S)-2-Acetolactate pyruvate-lyase (carboxylating)
   Pyruvate + 2-Hydroxyethyl-ThPP → (2S)-2-hydroxy-2-methyl-3-oxobutanoate + TPP  (cytosol)
   Genes: CSR1 [AT3G48560]

470. R08235[R,c,GS1]
   65 Gibberellin A4 + 65 O2 + 84 2-Oxoglutarate → 70 Gibberellin A34 + 65 CO2 + 65 Succinate  (cytosol)
   Genes: XDH1 [AT4G34890]

471. rxn07706
   2 Geranylgeranyl diphosphate → 2 H+ + Phytoene  (cytosol)
   Genes: PSY [AT5G17230]

472. MR00022[R,c,GS1]
   CoA + MC00095 ⇌ Isobutyryl-CoA + MC00097  (cytosol)

473. MR00537[R,c,GS1]
   NAD + MC00097 ⇌ H+ + NADH + MC00098  (cytosol)

474. MR01291[R,c,GS1]
   MC00098 + 3-Methyl-2-oxobutanoate → MC00095 + CO2  (cytosol)

475. MR00064[R,c,GS1]
   MC00682 + 2-Oxoglutarate → CO2 + MC00680  (cytosol)

476. MR00722[R,c,GS1]
   MC00680 + CoA → MC00681 + Succinyl-CoA  (cytosol)

477. MR00536[R,c,GS1]
   NAD + MC00681 → H+ + NADH + MC00682  (cytosol)

478. MR00121[R,m,GS1]
   ATP + H2CO3 + MC00100 → ADP + Carboxybiotin-carboxyl-carrier protein + Phosphate  (mitochondrion)

479. MR00732[R,m,GS1]
   Carboxybiotin-carboxyl-carrier protein + Acetyl-CoA → MC00100 + Malonyl-CoA  (mitochondrion)

480. MR00545[R,m,GS1]
   2 Malonyl-CoA + Isovaleryl-CoA + H+ ⇌ 2 CO2 + 3 CoA + MC00345  (mitochondrion)

481. MR00121[R,p,GS1]
   ATP + H2CO3 + MC00100 → ADP + Carboxybiotin-carboxyl-carrier protein + Phosphate  (compartment p)

482. MR00732[R,p,GS1]
   Carboxybiotin-carboxyl-carrier protein + Acetyl-CoA → MC00100 + Malonyl-CoA  (compartment p)

483. MR00681[R,p,GS1]
   Malonyl-CoA + hexadecanoyl-acp → CoA + CO2 + 3-Oxostearoyl-[acp]  (compartment p)

484. MR00684[R,p,GS1]
   Malonyl-CoA + Hexanoyl-ACP → CoA + CO2 + 3-oxooctanoyl-acp  (compartment p)

485. MR00687[R,p,GS1]
   Malonyl-CoA + Dodecanoyl-ACP → CoA + CO2 + 3-oxotetradecanoyl-acp  (compartment p)

486. MR01319[R,p,GS1]
   Icosanoyl-CoA + Malonyl-CoA + H+ → MC01087 + CO2 + CoA  (compartment p)

487. MR01318[R,p,GS1]
   MC01087 + NADPH + H+ → MC01086 + NADP  (compartment p)

488. MR01317[R,p,GS1]
   MC01086 → MC01085 + H2O  (compartment p)

489. MR01316[R,p,GS1]
   MC01085 + NADPH + H+ → Behenoyl-CoA + NADP  (compartment p)

490. MR01327[R,p,GS1]
   Behenoyl-CoA + Malonyl-CoA + H+ → MC01093 + CO2 + CoA  (compartment p)

491. MR01326[R,p,GS1]
   MC01093 + NADPH → MC01092 + NADP  (compartment p)

492. MR01325[R,p,GS1]
   MC01092 → MC01091 + H2O  (compartment p)

493. MR01324[R,p,GS1]
   MC01091 + NADPH → Lignoceroyl-CoA + NADP  (compartment p)

494. Stearoyl-CoA:malonyl-CoA C-acyltransferase (decarboxylating,
   strcoa + Malonyl-CoA + 2 NADPH + 2 H+ ⇌ Icosanoyl-CoA + CO2 + 2 NADP + CoA + H2O  (compartment p)

495. MR00257[R,p,GS1]
   ATP + L-Aspartate + MC00663 ⇌ PPi + AMP + MC00111 + H+  (compartment p)

496. MR00418[R,p,GS1]
   MC00111 ⇌ Fumarate + Canavanine  (compartment p)

497. MR00423[R,p,GS1]
   H2O + Canavanine ⇌ Urea + Canaline + H+  (compartment p)

498. MR00602[R,p,GS1]
   Carbamoylphosphate + Canaline ⇌ Phosphate + MC00663  (compartment p)

499. MR00281[R,c,GS1]
   H2O + MC00231 → Methanol + Indoleacetate + H+  (cytosol)

500. MR00712[R,c,GS1]
   S-Adenosyl-L-methionine + Indoleacetate → S-Adenosyl-homocysteine + MC00231  (cytosol)

501. MR00338[R,c,GS1]
   3 Malonyl-CoA + MC00259 → 3 CO2 + 4 CoA + Naringenin  (cytosol)

502. MR00413[R,c,GS1]
   S-Adenosyl-L-methionine + MC00003 → S-Adenosyl-homocysteine + MC00627  (cytosol)

503. MR00414[R,c,GS1]
   H2O + MC00627 → Methanol + MC00003  (cytosol)

504. MR00425[R,x,GS1]
   NADPH + 2 Monodehydroascorbate → NADP + 2 L-Ascorbate + H+  (compartment x)

505. MR00426[R,x,GS1]
   4 H+ + O2 + 2 L-Ascorbate → 2 H2O + 2 Monodehydroascorbate  (compartment x)

506. MR00545[R,c,GS1]
   2 Malonyl-CoA + Isovaleryl-CoA + H+ ⇌ 2 CO2 + 3 CoA + MC00345  (cytosol)

507. MR01204[R,c,GS1]
   CTP + MC00982 → PPi + MC01018  (cytosol)

508. MR01205[R,c,GS1]
   CTP + MC00975 → PPi + MC01019  (cytosol)

509. PhloemImport_C00063_E[R,c,GS1]
   CTP + ATP + H2O → CTP + ADP + Phosphate  (cytosol)

510. PhloemImport_C00063_I[R,c,GS1]
   CTP + ATP + H2O → CTP + ADP + Phosphate  (cytosol)

511. PhloemImport_C00075_E[R,c,GS1]
   UTP + ATP + H2O → UTP + ADP + Phosphate  (cytosol)

512. PhloemImport_C00075_I[R,c,GS1]
   UTP + ATP + H2O → UTP + ADP + Phosphate  (cytosol)

513. PhloemImport_C00105_E[R,c,GS1]
   UMP + ATP + H2O → UMP + ADP + Phosphate  (cytosol)

514. PhloemImport_C00105_I[R,c,GS1]
   UMP + ATP + H2O → UMP + ADP + Phosphate  (cytosol)

515. PhloemImport_C00137_E[R,c,GS1]
   L-Inositol + ATP + H2O → L-Inositol + ADP + Phosphate  (cytosol)

516. PhloemImport_C00137_I[R,c,GS1]
   L-Inositol + ATP + H2O → L-Inositol + ADP + Phosphate  (cytosol)

517. PhloemImport_C00149_E[R,c,GS1]
   L-Malate + ATP + H2O → L-Malate + ADP + Phosphate  (cytosol)

518. PhloemImport_C00149_I[R,c,GS1]
   L-Malate + ATP + H2O → L-Malate + ADP + Phosphate  (cytosol)

519. PhloemImport_C00158_E[R,c,GS1]
   Citrate + ATP + H2O → Citrate + ADP + Phosphate  (cytosol)

520. PhloemImport_C00158_I[R,c,GS1]
   Citrate + ATP + H2O → Citrate + ADP + Phosphate  (cytosol)

521. citrate hydro-lyase
   Citrate ⇌ D-threo-Isocitric acid  (cytosol)

522. ATP:[protein]-L-tyrosine O-phosphotransferase (receptor-type)
   Protein tyrosine + ATP ⇌ Protein tyrosine phosphate + ADP  (compartment p)
   Genes: SERK2 [AT1G34210] or SERK1 [AT1G71830] or PPK1 [AT1G77720] or SERK4 [AT2G13790] or FC1 [AT3G53570] or FC2 [AT4G24740] or AME3 [AT4G32660] or BAK1 [AT4G33430] or BRI1 [AT4G39400] or YAK1 [AT5G35980]

523. Protein-tyrosine-phosphate phosphohydrolase
   H2O + Protein tyrosine phosphate → Phosphate + Protein tyrosine  (compartment p)
   Genes: PFA-DSP1 [AT1G05000] or IBR5 [AT2G04550] or AT2G14110 or PFA-DSP2 [AT2G32960] or EYA [AT2G35320] or PFA-DSP3 [AT3G02800] or MKP2 [AT3G06110] or PEN2 [AT3G19420] or AT3G44620 or PEN3 [AT3G50110] or PFA-DSP4 [AT4G03960] or AT4G18593 or CDC25 [AT5G03455] or PFA-DSP5 [AT5G16480] or PHS1 [AT5G23720] or PGLP1 [AT5G36700] or AT5G36790 or PTEN1 [AT5G39400] or PGLP2 [AT5G47760]

524. biotin-carboxyl-carrier-protein:carbon-dioxide ligase (ADP-forming)
   H2CO3 + Holo-[carboxylase] + ATP ⇌ Carboxybiotin-carboxyl-carrier protein + Phosphate + ADP  (cytosol)
   Genes: ACC1 [AT1G36160] or ACC2 [AT1G36180] or CAC2 [AT5G35360]

525. Acetyl-CoA:carbon-dioxide ligase (ADP-forming)
   Carboxybiotin-carboxyl-carrier protein + Acetyl-CoA → Holo-[carboxylase] + Malonyl-CoA  (cytosol)
   Genes: ACC1 [AT1G36160] or ACC2 [AT1G36180] or CAC3 [AT2G38040] or accD [ArthCp031]

526. acyl-CoA:malonyl-CoA C-acyltransferase(decarboxylating, oxoacyl- and enoyl-reducing and thioester-hydrolysing)
   20 H+ + 20 NADPH + 10 Malonyl-CoA + Acetyl-CoA ⇌ 10 H2O + 11 CoA + 20 NADP + 10 CO2 + Higher fatty acid  (cytosol)